One subsystem of AGORA2 Staphylococcus epidermidis UC7032, a genome-scale metabolic model of Staphylococcus epidermidis UC7032, version 2.01: 24 reactions and 32 genes.

1. Methyltransferase, EC 2.1.1.-
   5 Methyltetrahydropteroyltri L glutamate + S-Adenosyl-L-homocysteine + H+ ⇌ S-Adenosyl-L-methionine + Tetrahydropteroyltri L glutamate  (cytosol)
   Genes: L086_RS05705
   MetaNetX MNXR29256

2. S-adenosyl-L-methionine:S-adenosyl-L-methionine 3-amino-3-carboxypropyltransferase
   3 S-Adenosyl-L-methionine ⇌ 3 5-Methylthioadenosine + 4 H+ + Nicotianamine  (cytosol)
   Genes: cysK or L086_RS00480 or WP_002447725.1

3. Adenosylhomocysteinase, EC 3.3.1.1
   S-Adenosyl-L-homocysteine + H2O ⇌ Adenosine + L-homocysteine  (cytosol)
   Genes: WP_002447473.1
   MetaNetX MNXR578

4. Cystathionine Beta-Synthase, EC 4.2.1.22
   L-homocysteine + L-serine → L-cystathionine + H2O  (cytosol)
   Genes: 1327991.3.2269_5.peg or 1327991.3.748_8.peg
   Rhea 10115; KEGG R01290; MetaNetX MNXR97019

5. Cystathionine G-Lyase, EC 4.4.1.1
   L-cystathionine + H2O → 2-Oxobutanoate + L-cysteine + Ammonium  (cytosol)
   Genes: L086_RS07565
   Rhea 14008; KEGG R01001; MetaNetX MNXR97012

6. O-succinylhomoserine lyase (elimination), reversible, EC 4.2.99.9
   H2O + O-Succinyl-L-homoserine ⇌ 2-Oxobutanoate + H+ + Ammonium + Succinate  (cytosol)
   Genes: WP_002447675.1 or L086_RS05720
   MetaNetX MNXR84197

7. O-succinylhomoserine lyase reversible, EC 4.2.99.9
   L-cysteine + O-Succinyl-L-homoserine ⇌ L-cystathionine + H+ + Succinate  (cytosol)
   Genes: L086_RS05720 or WP_002447675.1
   MetaNetX MNXR15065

8. cystathionine b-lyase, EC 4.4.1.8
   L-cystathionine + H2O → L-homocysteine + Ammonium + Pyruvate  (cytosol)
   Genes: 1327991.3.1153_18.peg
   MetaNetX MNXR93712

9. 5 methyltetrahydropteroyltriglutamate homocysteine S methyltransferase, EC 2.1.1.14
   5 Methyltetrahydropteroyltri L glutamate + L-homocysteine → L-methionine + Tetrahydropteroyltri L glutamate  (cytosol)
   Genes: 1327991.3.1155_18.peg
   MetaNetX MNXR7613

10. Methionine Adenosyltransferase, EC 2.5.1.6
   ATP + H2O + L-methionine → S-Adenosyl-L-methionine + phosphate + Diphosphate  (cytosol)
   Genes: L086_RS05380
   Rhea 21083; KEGG R00177; MetaNetX MNXR101407

11. L-methionine-S-oxide reductase, reversible, EC 1.8.4.13, 1.8.4.14
   L-Methionine Sulfoxide + Reduced thioredoxin ⇌ H2O + L-methionine + Oxidized thioredoxin  (cytosol)
   Genes: L086_RS10300 or L086_RS07985
   MetaNetX MNXR83306

12. cysteine synthase (Thiosulfate), EC 2.5.1.47
   O-Acetyl-L-serine + Reduced thioredoxin + thiosulfate(2-) ⇌ Acetate + L-cysteine + H+ + Sulfite + Oxidized thioredoxin  (cytosol)
   Genes: L086_RS00480 or WP_002447725.1 or cysK
   MetaNetX MNXR82091

13. Cysteine Desulfhydrase, EC 4.4.1.1
   L-cysteine + H2O → Hydrogen sulfide + Ammonium + Pyruvate  (cytosol)
   Genes: L086_RS07565 or (L086_RS05715 or WP_002447674.1 or WP_002447726.1)
   MetaNetX MNXR82085

14. cysteine synthase, EC 2.5.1.47
   O-Acetyl-L-serine + Hydrogen sulfide → Acetate + L-cysteine + H+  (cytosol)
   Genes: 1327991.3.2269_5.peg or 1327991.3.748_8.peg
   MetaNetX MNXR30965

15. O-Acetyl-L-homoserine succinate-lyase (adding cysteine), EC 2.5.1.48
   O-Acetyl-L-homoserine + L-cysteine → Acetate + L-cystathionine + H+  (cytosol)
   Genes: 1327991.3.1152.peg
   MetaNetX MNXR79604

16. 3-Mercaptopyruvate:Cyanide Sulfurtransferase, EC 2.8.1.2
   3-mercaptopyruvate + Sulfite → Pyruvate + thiosulfate(2-)  (cytosol)
   Genes: L086_RS02900
   Rhea 21743; KEGG R03105

17. S-adenosylhomocysteine nucleosidase reversible, EC 3.2.2.9
   S-Adenosyl-L-homocysteine + H2O ⇌ Adenine + S-Ribosyl-L-homocysteine  (cytosol)
   Genes: L086_RS01380 and L086_RS01380
   MetaNetX MNXR579

18. S-ribosylhomocysteine cleavage enzyme, EC 4.4.1.21
   S-Ribosyl-L-homocysteine → 4,5-dihydroxy-2,3-pentanedione + L-homocysteine  (cytosol)
   Genes: L086_RS00335 or EQW00_RS04040
   MetaNetX MNXR4623

19. homoserine O-trans-acetylase, EC 2.3.1.31
   Acetyl-CoA + L-homoserine ⇌ O-Acetyl-L-homoserine + CoA  (cytosol)
   Genes: 1327991.3.1200.peg
   MetaNetX MNXR3046

20. 3-Mercaptolactate:NAD+ Oxidoreductase, EC 1.1.1.27
   3-Mercaptolactate + NAD+ ⇌ H+ + 3-mercaptopyruvate + NADH  (cytosol)
   Genes: WP_002458258.1 or L086_RS07825
   MetaNetX MNXR69411

21. 3-Mercaptopyruvate Sulfurtransferase, EC 2.8.1.2
   hydrogen cyanide + 3-mercaptopyruvate → H+ + Pyruvate + thiocyanate  (cytosol)
   Genes: L086_RS02900
   KEGG R03106; MetaNetX MNXR101422

22. RE3009C
   Phosphoadenosine phosphosulfate + Reduced thioredoxin → 2 H+ + adenosine 3,5-bismonophosphate(4-) + Sulfite + Oxidized thioredoxin  (cytosol)
   Genes: L086_RS06465 and L086_RS06465
   MetaNetX MNXR83571

23. Serine acetyltransferase (EC 2.3.1.30)
   Acetyl-CoA + L-serine → O-Acetyl-L-serine + CoA  (cytosol)
   Genes: 1327991.3.1876_1.peg or 1327991.3.211_3.peg
   MetaNetX MNXR4808

24. L-Serine Ammonia-Lyase Ec:4.3.1.17
   L-serine → Ammonium + Pyruvate  (cytosol)
   Genes: WP_001832363.1 or (L086_RS06130 and L086_RS06125)
   MetaNetX MNXR84190

Subsystem: Methionine and cysteine metabolism